One subsystem of SRR9275015.asm1 (Gibbons-Lab/2021_microbiome_course_data), a genome-scale metabolic model of an organism or community that the file does not name: 4 reactions and 2 genes.
The model file names no subsystems; reactions are grouped by the subsystem or pathway that their identifiers have in BiGG, VMH, KEGG or MetaCyc, so a group may be only a fragment of its pathway.

1. 4 amino 5 hydroxymethyl 2 methylpyrimidine synthetase
   5-amino-1-(5-phospho-D-ribosyl)imidazole + 2 H+ → 4-Amino-5-hydroxymethyl-2-methylpyrimidine + Glycolaldehyde + Phosphate  (cytosol)
   Genes: k141_62_14

2. Thiamin phosphatase, EC 3.1.3.2
   H2O + Thiamin monophosphate → Phosphate + Thiamin  (cytosol)

3. Thiaminase, EC 3.5.99.2
   H2O + Thiamin → 4-Amino-5-hydroxymethyl-2-methylpyrimidine + 4-Methyl-5-(2-hydroxyethyl)-thiazole + H+  (cytosol)

4. Thiazole synthesis from xylulose
   L-Cysteine + 1-deoxy-D-xylulose + Oxidized ferredoxin + L-Tyrosine → 4-Hydroxy-benzyl alcohol + 4-Methyl-5-(2-hydroxyethyl)-thiazole + CO2 + Reduced ferredoxin + H2O + 2 H+ + Ammonium + Pyruvate  (cytosol)
   Genes: k141_59_78

Subsystem: Thiamine metabolism